iML1515_TFA (SchubertP/DeleteriousGenes): Reactions with no subsystem (part 30 of 30)
Organism: Escherichia coli str. K-12 substr. MG1655
5510 reactions and 2 genes.

5304. log reactant concentration of M_feoxam_un_p (V_LC_feoxam_un_p)
   5.70801 ∆rG' for R_FEOXAMUtpp → 5.70801 ∆rG' for R_FEOXAMUtex  (cytosol)

5305. log reactant concentration of M_arbtn_p (V_LC_arbtn_p)
   5.70801 ∆rG' for R_ARBTNtpp → 5.70801 ∆rG' for R_ARBTNtex  (cytosol)

5306. log reactant concentration of M_but_p (V_LC_but_p)
   5.70801 ∆rG' for R_BUTtex → 5.70801 ∆rG' for R_BUTt2rpp  (cytosol)

5307. log reactant concentration of M_23camp_p (V_LC_23camp_p)
   5.70801 ∆rG' for R_23CAMPtex → 5.70801 ∆rG' for R_23PDE7pp  (cytosol)

5308. log reactant concentration of M_3amp_p (V_LC_3amp_p)
   5.70801 ∆rG' for R_3AMPtex + 5.70801 ∆rG' for R_23PDE7pp → 5.70801 ∆rG' for R_3NTD7pp  (cytosol)

5309. log reactant concentration of M_adn_p (V_LC_adn_p)
   5.70801 ∆rG' for R_NTD7pp + 5.70801 ∆rG' for R_ADNtex + 5.70801 ∆rG' for R_3NTD7pp → 5.70801 ∆rG' for R_ADNt2pp_copy1 + 5.70801 ∆rG' for R_ADNt2pp_copy2  (cytosol)

5310. log reactant concentration of M_23ccmp_p (V_LC_23ccmp_p)
   5.70801 ∆rG' for R_23CCMPtex → 5.70801 ∆rG' for R_23PDE4pp  (cytosol)

5311. log reactant concentration of M_3cmp_p (V_LC_3cmp_p)
   5.70801 ∆rG' for R_3CMPtex + 5.70801 ∆rG' for R_23PDE4pp → 5.70801 ∆rG' for R_3NTD4pp  (cytosol)

5312. log reactant concentration of M_cytd_p (V_LC_cytd_p)
   5.70801 ∆rG' for R_NTD4pp + 5.70801 ∆rG' for R_3NTD4pp + 5.70801 ∆rG' for R_CYTDtex → 5.70801 ∆rG' for R_CYTDt2pp_copy1 + 5.70801 ∆rG' for R_CYTDt2pp_copy2  (cytosol)

5313. log reactant concentration of M_23cump_p (V_LC_23cump_p)
   5.70801 ∆rG' for R_23CUMPtex → 5.70801 ∆rG' for R_23PDE2pp  (cytosol)

5314. log reactant concentration of M_3ump_p (V_LC_3ump_p)
   5.70801 ∆rG' for R_3UMPtex + 5.70801 ∆rG' for R_23PDE2pp → 5.70801 ∆rG' for R_3NTD2pp  (cytosol)

5315. log reactant concentration of M_uri_p (V_LC_uri_p)
   5.70801 ∆rG' for R_URItex + 5.70801 ∆rG' for R_NTD2pp + 5.70801 ∆rG' for R_3NTD2pp → 5.70801 ∆rG' for R_URIt2pp_copy1 + 5.70801 ∆rG' for R_URIt2pp_copy2  (cytosol)

5316. log reactant concentration of M_23cgmp_p (V_LC_23cgmp_p)
   5.70801 ∆rG' for R_23CGMPtex → 5.70801 ∆rG' for R_23PDE9pp  (cytosol)

5317. log reactant concentration of M_3gmp_p (V_LC_3gmp_p)
   5.70801 ∆rG' for R_3GMPtex + 5.70801 ∆rG' for R_23PDE9pp → 5.70801 ∆rG' for R_3NTD9pp  (cytosol)

5318. log reactant concentration of M_fe3hox_un_p (V_LC_fe3hox_un_p)
   5.70801 ∆rG' for R_FE3HOXUtex → 5.70801 ∆rG' for R_FE3HOXUtpp  (cytosol)

5319. log reactant concentration of M_ptrc_p (V_LC_ptrc_p)
   5.70801 ∆rG' for R_PTRCtex → 5.70801 ∆rG' for R_PTRCt2pp + 5.70801 ∆rG' for R_PTRCabcpp + 5.70801 ∆rG' for R_PTRCORNt7pp  (cytosol)

5320. log reactant concentration of M_urea_p (V_LC_urea_p)
   5.70801 ∆rG' for R_UREAtex → 5.70801 ∆rG' for R_UREAtpp  (cytosol)

5321. log reactant concentration of M_sulfac_p (V_LC_sulfac_p)
   5.70801 ∆rG' for R_SULFACtex → 5.70801 ∆rG' for R_SULFACabcpp  (cytosol)

5322. log reactant concentration of M_sulfac_c (V_LC_sulfac_c)
   5.70801 ∆rG' for R_SULFACabcpp → 5.70801 ∆rG' for R_FDMO6  (cytosol)

5323. log reactant concentration of M_lipoate_p (V_LC_lipoate_p)
   5.70801 ∆rG' for R_LIPOtex → 5.70801 ∆rG' for R_LIPOt2pp  (cytosol)

5324. log reactant concentration of M_lipoate_c (V_LC_lipoate_c)
   5.70801 ∆rG' for R_LIPOt2pp → 5.70801 ∆rG' for R_LIPATPT  (cytosol)

5325. log reactant concentration of M_pppn_p (V_LC_pppn_p)
   5.70801 ∆rG' for R_PPPNtex → 5.70801 ∆rG' for R_PPPNt2rpp  (cytosol)

5326. log reactant concentration of M_pppn_c (V_LC_pppn_c)
   5.70801 ∆rG' for R_PPPNt2rpp → 5.70801 ∆rG' for R_PPPNDO  (cytosol)

5327. log reactant concentration of M_gal_bD_p (V_LC_gal_bD_p)
   5.70801 ∆rG' for R_GALBDtex → 5.70801 ∆rG' for R_GALM2pp  (cytosol)

5328. log reactant concentration of M_gal_p (V_LC_gal_p)
   5.70801 ∆rG' for R_GALtex + 5.70801 ∆rG' for R_GALM2pp + 5.70801 ∆rG' for R_LACZpp + 5.70801 ∆rG' for R_GAL1PPpp → 5.70801 ∆rG' for R_GALt2pp + 5.70801 ∆rG' for R_GALabcpp  (cytosol)

5329. log reactant concentration of M_gal_c (V_LC_gal_c)
   5.70801 ∆rG' for R_LACZ + 5.70801 ∆rG' for R_GALt2pp + 5.70801 ∆rG' for R_GALabcpp → 5.70801 ∆rG' for R_GALKr  (cytosol)

5330. log reactant concentration of M_gal1p_c (V_LC_gal1p_c)
   5.70801 ∆rG' for R_GALKr → 5.70801 ∆rG' for R_UGLT  (cytosol)

5331. log reactant concentration of M_hdca_e (V_LC_hdca_e)
   → 5.70801 ∆rG' for R_LIPAHT2ex + 5.70801 ∆rG' for R_LIPAHTex + 5.70801 ∆rG' for R_HDCAtexi  (cytosol)

5332. log reactant concentration of M_lipa_c (V_LC_lipa_c)
   → 5.70801 ∆rG' for R_LIPAabcpp + 5.70801 ∆rG' for R_HEPT1  (cytosol)

5333. log reactant concentration of M_lipa_p (V_LC_lipa_p)
   5.70801 ∆rG' for R_LIPAabcpp → 5.70801 ∆rG' for R_PETNT161pp + 5.70801 ∆rG' for R_LIPAabctex + 5.70801 ∆rG' for R_PETNT181pp  (cytosol)

5334. log reactant concentration of M_lipa_e (V_LC_lipa_e)
   5.70801 ∆rG' for R_LIPAabctex → 5.70801 ∆rG' for R_LIPAHTex  (cytosol)

5335. log reactant concentration of M_ser__D_p (V_LC_ser__D_p)
   5.70801 ∆rG' for R_DSERtex → 5.70801 ∆rG' for R_DSERt2pp  (cytosol)

5336. log reactant concentration of M_ser__D_c (V_LC_ser__D_c)
   5.70801 ∆rG' for R_DSERt2pp → 5.70801 ∆rG' for R_SERD_D + 5.70801 ∆rG' for R_DSERDHr  (cytosol)

5337. log reactant concentration of M_n2o_p (V_LC_n2o_p)
   5.70801 ∆rG' for R_N2Otex → 5.70801 ∆rG' for R_N2Otpp  (cytosol)

5338. log reactant concentration of M_dopa_p (V_LC_dopa_p)
   5.70801 ∆rG' for R_DOPAtex → 5.70801 ∆rG' for R_42A12BOOXpp  (cytosol)

5339. log reactant concentration of M_tym_p (V_LC_tym_p)
   5.70801 ∆rG' for R_TYMtex → 5.70801 ∆rG' for R_TYROXDApp  (cytosol)

5340. log reactant concentration of M_peamn_p (V_LC_peamn_p)
   5.70801 ∆rG' for R_PEAMNtex → 5.70801 ∆rG' for R_PEAMNOpp  (cytosol)

5341. log reactant concentration of M_udpglcur_p (V_LC_udpglcur_p)
   5.70801 ∆rG' for R_UDPGLCURtex → 5.70801 ∆rG' for R_UGLCURPpp  (cytosol)

5342. log reactant concentration of M_glcur1p_p (V_LC_glcur1p_p)
   5.70801 ∆rG' for R_GLCUR1Ptex + 5.70801 ∆rG' for R_UGLCURPpp → 5.70801 ∆rG' for R_GUR1PPpp  (cytosol)

5343. log reactant concentration of M_glcur_p (V_LC_glcur_p)
   5.70801 ∆rG' for R_GLCURtex + 5.70801 ∆rG' for R_GUR1PPpp → 5.70801 ∆rG' for R_GLCURt2rpp  (cytosol)

5344. log reactant concentration of M_ump_p (V_LC_ump_p)
   5.70801 ∆rG' for R_UDPGALPpp + 5.70801 ∆rG' for R_UACGAMPpp + 5.70801 ∆rG' for R_UACGALPpp + 5.70801 ∆rG' for R_UGLCURPpp + 5.70801 ∆rG' for R_UMPtex + 5.70801 ∆rG' for R_UDPGPpp → 5.70801 ∆rG' for R_NTD2pp  (cytosol)

5345. log reactant concentration of M_udpgal_p (V_LC_udpgal_p)
   5.70801 ∆rG' for R_UDPGALtex → 5.70801 ∆rG' for R_UDPGALPpp  (cytosol)

5346. log reactant concentration of M_gal1p_p (V_LC_gal1p_p)
   5.70801 ∆rG' for R_UDPGALPpp + 5.70801 ∆rG' for R_GAL1Ptex → 5.70801 ∆rG' for R_GAL1PPpp  (cytosol)

5347. log reactant concentration of M_uacgam_p (V_LC_uacgam_p)
   5.70801 ∆rG' for R_UACGAMtex → 5.70801 ∆rG' for R_UACGAMPpp  (cytosol)

5348. log reactant concentration of M_acgam1p_p (V_LC_acgam1p_p)
   5.70801 ∆rG' for R_UACGAMPpp + 5.70801 ∆rG' for R_ACGAM1Ptex → 5.70801 ∆rG' for R_ACGAM1PPpp  (cytosol)

5349. log reactant concentration of M_acgam_p (V_LC_acgam_p)
   5.70801 ∆rG' for R_ACGAtex + 5.70801 ∆rG' for R_ACGAM1PPpp → 5.70801 ∆rG' for R_ACGAptspp  (cytosol)

5350. log reactant concentration of M_udpacgal_p (V_LC_udpacgal_p)
   5.70801 ∆rG' for R_UDPACGALtex → 5.70801 ∆rG' for R_UACGALPpp  (cytosol)

5351. log reactant concentration of M_acgal1p_p (V_LC_acgal1p_p)
   5.70801 ∆rG' for R_ACGAL1Ptex + 5.70801 ∆rG' for R_UACGALPpp → 5.70801 ∆rG' for R_ACGAL1PPpp  (cytosol)

5352. log reactant concentration of M_acgal_p (V_LC_acgal_p)
   5.70801 ∆rG' for R_ACGALtex + 5.70801 ∆rG' for R_ACGAL1PPpp →  (cytosol)

5353. log reactant concentration of M_isetac_p (V_LC_isetac_p)
   5.70801 ∆rG' for R_ISETACtex → 5.70801 ∆rG' for R_ISETACabcpp  (cytosol)

5354. log reactant concentration of M_isetac_c (V_LC_isetac_c)
   5.70801 ∆rG' for R_ISETACabcpp → 5.70801 ∆rG' for R_FDMO  (cytosol)

5355. log reactant concentration of M_udpg_p (V_LC_udpg_p)
   5.70801 ∆rG' for R_UDPGtex → 5.70801 ∆rG' for R_UDPGPpp  (cytosol)

5356. log reactant concentration of M_g1p_p (V_LC_g1p_p)
   5.70801 ∆rG' for R_G1Ptex + 5.70801 ∆rG' for R_UDPGPpp → 5.70801 ∆rG' for R_G1PPpp  (cytosol)

5357. log reactant concentration of M_mso3_p (V_LC_mso3_p)
   5.70801 ∆rG' for R_MSO3tex → 5.70801 ∆rG' for R_MSO3abcpp  (cytosol)

5358. log reactant concentration of M_mso3_c (V_LC_mso3_c)
   5.70801 ∆rG' for R_MSO3abcpp → 5.70801 ∆rG' for R_FDMO2  (cytosol)

5359. log reactant concentration of M_fald_p (V_LC_fald_p)
   5.70801 ∆rG' for R_FALDtex → 5.70801 ∆rG' for R_FALDtpp  (cytosol)

5360. log reactant concentration of M_g3pc_p (V_LC_g3pc_p)
   5.70801 ∆rG' for R_G3PCtex → 5.70801 ∆rG' for R_GPDDA1pp + 5.70801 ∆rG' for R_G3PCabcpp  (cytosol)

5361. log reactant concentration of M_g3pc_c (V_LC_g3pc_c)
   5.70801 ∆rG' for R_G3PCabcpp → 5.70801 ∆rG' for R_GPDDA1  (cytosol)

5362. log reactant concentration of M_chol_c (V_LC_chol_c)
   5.70801 ∆rG' for R_GPDDA1 + 5.70801 ∆rG' for R_CHLabcpp + 5.70801 ∆rG' for R_CHLt2pp → 5.70801 ∆rG' for R_CHOLD + 5.70801 ∆rG' for R_CHLt3pp  (cytosol)

5363. log reactant concentration of M_chol_p (V_LC_chol_p)
   5.70801 ∆rG' for R_GPDDA1pp + 5.70801 ∆rG' for R_CHLtex + 5.70801 ∆rG' for R_CHLt3pp → 5.70801 ∆rG' for R_CHLabcpp + 5.70801 ∆rG' for R_CHLt2pp  (cytosol)

5364. log reactant concentration of M_g3pi_p (V_LC_g3pi_p)
   5.70801 ∆rG' for R_G3PItex → 5.70801 ∆rG' for R_GPDDA5pp + 5.70801 ∆rG' for R_G3PIabcpp  (cytosol)

5365. log reactant concentration of M_g3pi_c (V_LC_g3pi_c)
   5.70801 ∆rG' for R_G3PIabcpp → 5.70801 ∆rG' for R_GPDDA5  (cytosol)

5366. log reactant concentration of M_inost_c (V_LC_inost_c)
   5.70801 ∆rG' for R_GPDDA5 + 5.70801 ∆rG' for R_MI1PP → 5.70801 ∆rG' for R_INOSTO  (cytosol)

5367. log reactant concentration of M_g3ps_p (V_LC_g3ps_p)
   5.70801 ∆rG' for R_G3PStex → 5.70801 ∆rG' for R_GPDDA3pp + 5.70801 ∆rG' for R_G3PSabcpp  (cytosol)

5368. log reactant concentration of M_g3ps_c (V_LC_g3ps_c)
   5.70801 ∆rG' for R_G3PSabcpp → 5.70801 ∆rG' for R_GPDDA3  (cytosol)

5369. log reactant concentration of M_thrp_p (V_LC_thrp_p)
   5.70801 ∆rG' for R_THRPtex → 5.70801 ∆rG' for R_PTHRpp  (cytosol)

5370. log reactant concentration of M_skm_p (V_LC_skm_p)
   5.70801 ∆rG' for R_SKMtex → 5.70801 ∆rG' for R_SKMt2pp  (cytosol)

5371. log reactant concentration of M_glyc2p_p (V_LC_glyc2p_p)
   5.70801 ∆rG' for R_GLYC2Ptex → 5.70801 ∆rG' for R_G2PPpp + 5.70801 ∆rG' for R_GLYC2Pabcpp  (cytosol)

5372. log reactant concentration of M_glyc2p_c (V_LC_glyc2p_c)
   5.70801 ∆rG' for R_GLYC2Pabcpp → 5.70801 ∆rG' for R_G2PP  (cytosol)

5373. log reactant concentration of M_pser__L_p (V_LC_pser__L_p)
   5.70801 ∆rG' for R_PSERtex → 5.70801 ∆rG' for R_PSP_Lpp  (cytosol)

5374. log reactant concentration of M_r5p_p (V_LC_r5p_p)
   5.70801 ∆rG' for R_R5Ptex → 5.70801 ∆rG' for R_R5PPpp  (cytosol)

5375. log reactant concentration of M_rib__D_p (V_LC_rib__D_p)
   5.70801 ∆rG' for R_R5PPpp + 5.70801 ∆rG' for R_RIBtex → 5.70801 ∆rG' for R_RIBabcpp  (cytosol)

5376. log reactant concentration of M_tyrp_p (V_LC_tyrp_p)
   5.70801 ∆rG' for R_TYRPtex → 5.70801 ∆rG' for R_TYRPpp  (cytosol)

5377. log reactant concentration of M_tyr__L_p (V_LC_tyr__L_p)
   5.70801 ∆rG' for R_TYRtex + 5.70801 ∆rG' for R_TYRPpp + 5.70801 ∆rG' for R_TYRtipp → 5.70801 ∆rG' for R_TYRt2rpp  (cytosol)

5378. log reactant concentration of M_tyr__L_c (V_LC_tyr__L_c)
   5.70801 ∆rG' for R_TYRt2rpp → 5.70801 ∆rG' for R_TYRTA + 5.70801 ∆rG' for R_TYRtipp + 5.70801 ∆rG' for R_TYRL  (cytosol)

5379. log reactant concentration of M_cpgn_un_p (V_LC_cpgn_un_p)
   5.70801 ∆rG' for R_CPGNUtpp → 5.70801 ∆rG' for R_CPGNUtex  (cytosol)

5380. log reactant concentration of M_malthx_p (V_LC_malthx_p)
   5.70801 ∆rG' for R_MALTHXtexi → 5.70801 ∆rG' for R_MALTHXabcpp  (cytosol)

5381. log reactant concentration of M_manglyc_p (V_LC_manglyc_p)
   5.70801 ∆rG' for R_MANGLYCtex → 5.70801 ∆rG' for R_MANGLYCptspp  (cytosol)

5382. log reactant concentration of M_met__D_p (V_LC_met__D_p)
   5.70801 ∆rG' for R_METDtex → 5.70801 ∆rG' for R_METDabcpp  (cytosol)

5383. log reactant concentration of M_mnl_p (V_LC_mnl_p)
   5.70801 ∆rG' for R_MNLtex → 5.70801 ∆rG' for R_MNLptspp  (cytosol)

5384. log reactant concentration of M_pro__L_p (V_LC_pro__L_p)
   5.70801 ∆rG' for R_PROtex → 5.70801 ∆rG' for R_PROabcpp + 5.70801 ∆rG' for R_PROt2rpp  (cytosol)

5385. log reactant concentration of M_g6p_p (V_LC_g6p_p)
   5.70801 ∆rG' for R_G6Ptex → 5.70801 ∆rG' for R_G6Pt6_2pp  (cytosol)

5386. log reactant concentration of M_xmp_p (V_LC_xmp_p)
   5.70801 ∆rG' for R_XMPtex → 5.70801 ∆rG' for R_NTD10pp  (cytosol)

5387. log reactant concentration of M_xtsn_p (V_LC_xtsn_p)
   5.70801 ∆rG' for R_NTD10pp + 5.70801 ∆rG' for R_XTSNtex → 5.70801 ∆rG' for R_XTSNt2rpp  (cytosol)

5388. log reactant concentration of M_dump_p (V_LC_dump_p)
   5.70801 ∆rG' for R_DUMPtex → 5.70801 ∆rG' for R_NTD1pp  (cytosol)

5389. log reactant concentration of M_duri_p (V_LC_duri_p)
   5.70801 ∆rG' for R_DURItex + 5.70801 ∆rG' for R_NTD1pp → 5.70801 ∆rG' for R_DURIt2pp  (cytosol)

5390. log reactant concentration of M_duri_c (V_LC_duri_c)
   5.70801 ∆rG' for R_NTD1 + 5.70801 ∆rG' for R_DCYTD + 5.70801 ∆rG' for R_DURIt2pp → 5.70801 ∆rG' for R_DURIPP + 5.70801 ∆rG' for R_DURIK1  (cytosol)

5391. log reactant concentration of M_dump_c (V_LC_dump_c)
   5.70801 ∆rG' for R_DURIK1 + 5.70801 ∆rG' for R_DUTPDP → 5.70801 ∆rG' for R_TMDS + 5.70801 ∆rG' for R_NTD1  (cytosol)

5392. log reactant concentration of M_dcmp_p (V_LC_dcmp_p)
   5.70801 ∆rG' for R_DCMPtex → 5.70801 ∆rG' for R_NTD3pp  (cytosol)

5393. log reactant concentration of M_dcyt_p (V_LC_dcyt_p)
   5.70801 ∆rG' for R_NTD3pp + 5.70801 ∆rG' for R_DCYTtex → 5.70801 ∆rG' for R_DCYTt2pp  (cytosol)

5394. log reactant concentration of M_dcyt_c (V_LC_dcyt_c)
   5.70801 ∆rG' for R_DCYTt2pp + 5.70801 ∆rG' for R_NTD3 → 5.70801 ∆rG' for R_DCYTD  (cytosol)

5395. log reactant concentration of M_cmp_p (V_LC_cmp_p)
   5.70801 ∆rG' for R_CMPtex → 5.70801 ∆rG' for R_NTD4pp  (cytosol)

5396. log reactant concentration of M_dtmp_p (V_LC_dtmp_p)
   5.70801 ∆rG' for R_DTMPtex → 5.70801 ∆rG' for R_NTD5pp  (cytosol)

5397. log reactant concentration of M_thymd_p (V_LC_thymd_p)
   5.70801 ∆rG' for R_THMDtex + 5.70801 ∆rG' for R_NTD5pp → 5.70801 ∆rG' for R_THMDt2pp_copy1 + 5.70801 ∆rG' for R_THMDt2pp_copy2  (cytosol)

5398. log reactant concentration of M_damp_p (V_LC_damp_p)
   5.70801 ∆rG' for R_DAMPtex → 5.70801 ∆rG' for R_NTD6pp  (cytosol)

5399. log reactant concentration of M_dad_2_p (V_LC_dad_2_p)
   5.70801 ∆rG' for R_NTD6pp + 5.70801 ∆rG' for R_DADNtex → 5.70801 ∆rG' for R_DADNt2pp  (cytosol)

5400. log reactant concentration of M_dad_2_c (V_LC_dad_2_c)
   5.70801 ∆rG' for R_NTD6 + 5.70801 ∆rG' for R_DADNt2pp → 5.70801 ∆rG' for R_PUNP2 + 5.70801 ∆rG' for R_DADA  (cytosol)

5401. log reactant concentration of M_din_c (V_LC_din_c)
   5.70801 ∆rG' for R_DADA + 5.70801 ∆rG' for R_DINSt2pp + 5.70801 ∆rG' for R_NTD12 → 5.70801 ∆rG' for R_PUNP6  (cytosol)

5402. log reactant concentration of M_amp_p (V_LC_amp_p)
   5.70801 ∆rG' for R_AMPtex → 5.70801 ∆rG' for R_NTD7pp  (cytosol)

5403. log reactant concentration of M_gmp_p (V_LC_gmp_p)
   5.70801 ∆rG' for R_GMPtex → 5.70801 ∆rG' for R_NTD9pp  (cytosol)

5404. log reactant concentration of M_ala_B_p (V_LC_ala_B_p)
   5.70801 ∆rG' for R_BALAtex → 5.70801 ∆rG' for R_BALAt2pp  (cytosol)

5405. log reactant concentration of M_fruur_p (V_LC_fruur_p)
   5.70801 ∆rG' for R_FRUURtex → 5.70801 ∆rG' for R_FRUURt2rpp  (cytosol)

5406. log reactant concentration of M_dca_p (V_LC_dca_p)
   5.70801 ∆rG' for R_DCAtex → 5.70801 ∆rG' for R_FACOAL100t2pp  (cytosol)

5407. log reactant concentration of M_glyc__R_p (V_LC_glyc__R_p)
   5.70801 ∆rG' for R_GLYCAtex → 5.70801 ∆rG' for R_GLYCAt2rpp  (cytosol)

5408. log reactant concentration of M_mmet_p (V_LC_mmet_p)
   5.70801 ∆rG' for R_MMETtex → 5.70801 ∆rG' for R_MMETt2pp  (cytosol)

5409. log reactant concentration of M_mmet_c (V_LC_mmet_c)
   5.70801 ∆rG' for R_MMETt2pp → 5.70801 ∆rG' for R_HCYSMT2  (cytosol)

5410. log reactant concentration of M_dimp_p (V_LC_dimp_p)
   5.70801 ∆rG' for R_DIMPtex → 5.70801 ∆rG' for R_NTD12pp  (cytosol)

5411. log reactant concentration of M_din_p (V_LC_din_p)
   5.70801 ∆rG' for R_DINStex + 5.70801 ∆rG' for R_NTD12pp → 5.70801 ∆rG' for R_DINSt2pp  (cytosol)

5412. log reactant concentration of M_acon_T_c (V_LC_acon_T_c)
   → 5.70801 ∆rG' for R_ACONMT + 5.70801 ∆rG' for R_ACONIs  (cytosol)

5413. log reactant concentration of M_etoh_p (V_LC_etoh_p)
   5.70801 ∆rG' for R_ETOHtex → 5.70801 ∆rG' for R_ETOHtrpp  (cytosol)

5414. log reactant concentration of M_etoh_c (V_LC_etoh_c)
   5.70801 ∆rG' for R_ETOHtrpp → 5.70801 ∆rG' for R_ALCD2x  (cytosol)

5415. log reactant concentration of M_athr__L_c (V_LC_athr__L_c)
   → 5.70801 ∆rG' for R_THRA2 + 5.70801 ∆rG' for R_ATHRDHr  (cytosol)

5416. log reactant concentration of M_cellb_e (V_LC_cellb_e)
   → 5.70801 ∆rG' for R_CELBpts + 5.70801 ∆rG' for R_CLBtex  (cytosol)

5417. log reactant concentration of M_imp_p (V_LC_imp_p)
   5.70801 ∆rG' for R_IMPtex → 5.70801 ∆rG' for R_NTD11pp  (cytosol)

5418. log reactant concentration of M_cys__D_p (V_LC_cys__D_p)
   5.70801 ∆rG' for R_CYSDtex → 5.70801 ∆rG' for R_CYSDabcpp  (cytosol)

5419. log reactant concentration of M_cys__D_c (V_LC_cys__D_c)
   5.70801 ∆rG' for R_CYSDabcpp → 5.70801 ∆rG' for R_CYSDDS  (cytosol)

5420. log reactant concentration of M_ppal_c (V_LC_ppal_c)
   → 5.70801 ∆rG' for R_ALDD3y + 5.70801 ∆rG' for R_PPALtpp  (cytosol)

5421. log reactant concentration of M_ppal_p (V_LC_ppal_p)
   5.70801 ∆rG' for R_PPALtpp + 5.70801 ∆rG' for R_PPALtex →  (cytosol)

5422. log reactant concentration of M_so2_p (V_LC_so2_p)
   5.70801 ∆rG' for R_SO2tex → 5.70801 ∆rG' for R_SO2tpp  (cytosol)

5423. log reactant concentration of M_progly_p (V_LC_progly_p)
   5.70801 ∆rG' for R_PROGLYtex → 5.70801 ∆rG' for R_PROGLYabcpp  (cytosol)

5424. log reactant concentration of M_progly_c (V_LC_progly_c)
   5.70801 ∆rG' for R_PROGLYabcpp → 5.70801 ∆rG' for R_AMPTASEPG  (cytosol)

5425. log reactant concentration of M_23dappa_p (V_LC_23dappa_p)
   5.70801 ∆rG' for R_23DAPPAtex → 5.70801 ∆rG' for R_23DAPPAt2pp  (cytosol)

5426. log reactant concentration of M_23dappa_c (V_LC_23dappa_c)
   5.70801 ∆rG' for R_23DAPPAt2pp → 5.70801 ∆rG' for R_DAPAL  (cytosol)

5427. log reactant concentration of M_12ppd__R_p (V_LC_12ppd__R_p)
   5.70801 ∆rG' for R_12PPDRtex → 5.70801 ∆rG' for R_12PPDRtpp  (cytosol)

5428. log reactant concentration of M_f6p_p (V_LC_f6p_p)
   5.70801 ∆rG' for R_F6Ptex → 5.70801 ∆rG' for R_F6Pt6_2pp  (cytosol)

5429. log reactant concentration of M_gam6p_p (V_LC_gam6p_p)
   5.70801 ∆rG' for R_GAMAN6Ptex → 5.70801 ∆rG' for R_GAM6Pt6_2pp  (cytosol)

5430. log reactant concentration of M_5dglcn_p (V_LC_5dglcn_p)
   5.70801 ∆rG' for R_5DGLCNtex → 5.70801 ∆rG' for R_5DGLCNt2rpp  (cytosol)

5431. log reactant concentration of M_galctn__L_p (V_LC_galctn__L_p)
   5.70801 ∆rG' for R_GALCTNLtex → 5.70801 ∆rG' for R_GALCTNLt2pp  (cytosol)

5432. log reactant concentration of M_galctn__L_c (V_LC_galctn__L_c)
   5.70801 ∆rG' for R_GALCTNLt2pp → 5.70801 ∆rG' for R_GALCTLO  (cytosol)

5433. log reactant concentration of M_mal__D_p (V_LC_mal__D_p)
   5.70801 ∆rG' for R_MALDtex → 5.70801 ∆rG' for R_MALDt2_2pp  (cytosol)

5434. log reactant concentration of M_mal__D_c (V_LC_mal__D_c)
   5.70801 ∆rG' for R_MALDt2_2pp → 5.70801 ∆rG' for R_MALDDH  (cytosol)

5435. log reactant concentration of M_orot_p (V_LC_orot_p)
   5.70801 ∆rG' for R_OROTtex → 5.70801 ∆rG' for R_OROTt2_2pp  (cytosol)

5436. log reactant concentration of M_psclys_p (V_LC_psclys_p)
   5.70801 ∆rG' for R_PSCLYStex → 5.70801 ∆rG' for R_PSCLYSt2pp  (cytosol)

5437. log reactant concentration of M_psclys_c (V_LC_psclys_c)
   5.70801 ∆rG' for R_PSCLYSt2pp → 5.70801 ∆rG' for R_FRULYSE  (cytosol)

5438. log reactant concentration of M_3ohodcoa_c (V_LC_3ohodcoa_c)
   → 5.70801 ∆rG' for R_HACD8 + 5.70801 ∆rG' for R_ACACT8r  (cytosol)

5439. log reactant concentration of M_LalaDglu_p (V_LC_LalaDglu_p)
   5.70801 ∆rG' for R_LALADGLUtex → 5.70801 ∆rG' for R_LALADGLUtpp  (cytosol)

5440. log reactant concentration of M_LalaLglu_p (V_LC_LalaLglu_p)
   5.70801 ∆rG' for R_LALALGLUtex → 5.70801 ∆rG' for R_LALALGLUtpp  (cytosol)

5441. log reactant concentration of M_ttdcap_c (V_LC_ttdcap_c)
   → 5.70801 ∆rG' for R_APG3PAT140 + 5.70801 ∆rG' for R_APH140  (cytosol)

5442. log reactant concentration of M_ttdceap_c (V_LC_ttdceap_c)
   → 5.70801 ∆rG' for R_APG3PAT141 + 5.70801 ∆rG' for R_APH141  (cytosol)

5443. log reactant concentration of M_ocdceap_c (V_LC_ocdceap_c)
   → 5.70801 ∆rG' for R_APG3PAT181 + 5.70801 ∆rG' for R_APH181  (cytosol)

5444. log reactant concentration of M_hdcap_c (V_LC_hdcap_c)
   → 5.70801 ∆rG' for R_APH160 + 5.70801 ∆rG' for R_APG3PAT160  (cytosol)

5445. log reactant concentration of M_meoh_p (V_LC_meoh_p)
   5.70801 ∆rG' for R_MEOHtex → 5.70801 ∆rG' for R_MEOHtrpp  (cytosol)

5446. log reactant concentration of M_cdg_c (V_LC_cdg_c)
   5.70801 ∆rG' for R_CDGS → 5.70801 ∆rG' for R_CCGS  (cytosol)

5447. log reactant concentration of M_hdceap_c (V_LC_hdceap_c)
   → 5.70801 ∆rG' for R_APG3PAT161 + 5.70801 ∆rG' for R_APH161  (cytosol)

5448. log reactant concentration of M_ocdcap_c (V_LC_ocdcap_c)
   → 5.70801 ∆rG' for R_APG3PAT180 + 5.70801 ∆rG' for R_APH180  (cytosol)

5449. log reactant concentration of M_3hadpcoa_c (V_LC_3hadpcoa_c)
   5.70801 ∆rG' for R_DHACOAH → 5.70801 ∆rG' for R_HADPCOADH3  (cytosol)

5450. log reactant concentration of M_oxadpcoa_c (V_LC_oxadpcoa_c)
   5.70801 ∆rG' for R_HADPCOADH3 → 5.70801 ∆rG' for R_3OXCOAT  (cytosol)

5451. log reactant concentration of M_ch4_p (V_LC_ch4_p)
   5.70801 ∆rG' for R_CH4tex + 5.70801 ∆rG' for R_CH4t2pp →  (cytosol)

5452. log reactant concentration of M_tartr__D_p (V_LC_tartr__D_p)
   5.70801 ∆rG' for R_TARTRDtex → 5.70801 ∆rG' for R_TARTt2_3pp + 5.70801 ∆rG' for R_SUCTARTtpp  (cytosol)

5453. log reactant concentration of M_btn_p (V_LC_btn_p)
   5.70801 ∆rG' for R_BTNtex → 5.70801 ∆rG' for R_BTNt2ipp  (cytosol)

5454. log reactant concentration of M_dxylnt_p (V_LC_dxylnt_p)
   5.70801 ∆rG' for R_DXYLONtex → 5.70801 ∆rG' for R_DXYLONtpp  (cytosol)

5455. log reactant concentration of M_dxylnt_c (V_LC_dxylnt_c)
   5.70801 ∆rG' for R_DXYLONtpp → 5.70801 ∆rG' for R_DXYLTD  (cytosol)

5456. log reactant concentration of M_2ddara_c (V_LC_2ddara_c)
   5.70801 ∆rG' for R_DXYLTD → 5.70801 ∆rG' for R_2DDARAA  (cytosol)

5457. log reactant concentration of M_2dglc_p (V_LC_2dglc_p)
   5.70801 ∆rG' for R_2DGLCtex → 5.70801 ∆rG' for R_2DGLCptspp  (cytosol)

5458. log reactant concentration of M_arbt_p (V_LC_arbt_p)
   5.70801 ∆rG' for R_ARBTtex → 5.70801 ∆rG' for R_ARBTptspp  (cytosol)

5459. log reactant concentration of M_pydx_p (V_LC_pydx_p)
   5.70801 ∆rG' for R_PYDXtex → 5.70801 ∆rG' for R_PYDXtpp  (cytosol)

5460. log reactant concentration of M_pydxn_p (V_LC_pydxn_p)
   5.70801 ∆rG' for R_PYDXNtex → 5.70801 ∆rG' for R_PYDXNtpp  (cytosol)

5461. log reactant concentration of M_pydam_p (V_LC_pydam_p)
   5.70801 ∆rG' for R_PYDAMtex → 5.70801 ∆rG' for R_PYDAMtpp  (cytosol)

5462. log reactant concentration of M_psuri_p (V_LC_psuri_p)
   5.70801 ∆rG' for R_PSURItex → 5.70801 ∆rG' for R_PSURItpp  (cytosol)

5463. log reactant concentration of M_3hppnl_c (V_LC_3hppnl_c)
   → 5.70801 ∆rG' for R_13PPDH2 + 5.70801 ∆rG' for R_3HPADHi  (cytosol)

5464. log reactant concentration of M_chtbs_p (V_LC_chtbs_p)
   5.70801 ∆rG' for R_CHTBStex → 5.70801 ∆rG' for R_CHTBSptspp  (cytosol)

5465. log reactant concentration of M_quin_p (V_LC_quin_p)
   5.70801 ∆rG' for R_QUIN2tex → 5.70801 ∆rG' for R_QUIN2tpp  (cytosol)

5466. log reactant concentration of M_quin_c (V_LC_quin_c)
   5.70801 ∆rG' for R_QUIN2tpp → 5.70801 ∆rG' for R_QUINDHyi + 5.70801 ∆rG' for R_QUINDH  (cytosol)

5467. log reactant concentration of M_oxa_c (V_LC_oxa_c)
   → 5.70801 ∆rG' for R_ACOXT + 5.70801 ∆rG' for R_FORCT  (cytosol)

5468. log reactant concentration of M_cysi__L_p (V_LC_cysi__L_p)
   5.70801 ∆rG' for R_CYSItpp + 5.70801 ∆rG' for R_CYSItex →  (cytosol)

5469. log reactant concentration of M_dhptdn_c (V_LC_dhptdn_c)
   → 5.70801 ∆rG' for R_DHPTDNR + 5.70801 ∆rG' for R_DHPTDNRN  (cytosol)

5470. log reactant concentration of M_lkdr_c (V_LC_lkdr_c)
   5.70801 ∆rG' for R_RHMND → 5.70801 ∆rG' for R_LKDRA  (cytosol)

5471. log reactant concentration of M_urate_p (V_LC_urate_p)
   5.70801 ∆rG' for R_URATEtex → 5.70801 ∆rG' for R_URATEtpp  (cytosol)

5472. log reactant concentration of M_4hthr_c (V_LC_4hthr_c)
   → 5.70801 ∆rG' for R_4HTHRA + 5.70801 ∆rG' for R_4HTHRK  (cytosol)

5473. log reactant concentration of M_ddcap_c (V_LC_ddcap_c)
   → 5.70801 ∆rG' for R_APG3PAT120 + 5.70801 ∆rG' for R_APH120  (cytosol)

5474. log reactant concentration of M_dgdp_c (V_LC_dgdp_c)
   5.70801 ∆rG' for R_DGK1 → 5.70801 ∆rG' for R_NDPK5  (cytosol)

5475. log reactant concentration of M_dgtp_c (V_LC_dgtp_c)
   5.70801 ∆rG' for R_NDPK5 → 5.70801 ∆rG' for R_NTPP1  (cytosol)

5476. log reactant concentration of M_dgmp_c (V_LC_dgmp_c)
   5.70801 ∆rG' for R_NTPP1 → 5.70801 ∆rG' for R_DGK1 + 5.70801 ∆rG' for R_NTD8  (cytosol)

5477. log reactant concentration of M_dutp_c (V_LC_dutp_c)
   5.70801 ∆rG' for R_NDPK6 + 5.70801 ∆rG' for R_DCTPD → 5.70801 ∆rG' for R_DUTPDP  (cytosol)

5478. log reactant concentration of M_dadp_c (V_LC_dadp_c)
   5.70801 ∆rG' for R_DADK → 5.70801 ∆rG' for R_NDPK8  (cytosol)

5479. log reactant concentration of M_datp_c (V_LC_datp_c)
   5.70801 ∆rG' for R_NDPK8 → 5.70801 ∆rG' for R_DATPHs + 5.70801 ∆rG' for R_NTPP5  (cytosol)

5480. log reactant concentration of M_ditp_c (V_LC_ditp_c)
   5.70801 ∆rG' for R_DATPHs → 5.70801 ∆rG' for R_NTPP10 + 5.70801 ∆rG' for R_NTP11  (cytosol)

5481. log reactant concentration of M_dimp_c (V_LC_dimp_c)
   5.70801 ∆rG' for R_NTPP10 → 5.70801 ∆rG' for R_NTD12  (cytosol)

5482. log reactant concentration of M_damp_c (V_LC_damp_c)
   5.70801 ∆rG' for R_NTPP5 → 5.70801 ∆rG' for R_NTD6 + 5.70801 ∆rG' for R_DADK  (cytosol)

5483. log reactant concentration of M_ile__L_c (V_LC_ile__L_c)
   5.70801 ∆rG' for R_ILEabcpp + 5.70801 ∆rG' for R_ILEt2rpp → 5.70801 ∆rG' for R_ILETA + 5.70801 ∆rG' for R_ILEt3pp  (cytosol)

5484. log reactant concentration of M_ile__L_p (V_LC_ile__L_p)
   5.70801 ∆rG' for R_ILEtex + 5.70801 ∆rG' for R_ILEt3pp → 5.70801 ∆rG' for R_ILEabcpp + 5.70801 ∆rG' for R_ILEt2rpp  (cytosol)

5485. log reactant concentration of M_4mpetz_c (V_LC_4mpetz_c)
   5.70801 ∆rG' for R_HETZK → 5.70801 ∆rG' for R_TMPPP  (cytosol)

5486. log reactant concentration of M_itp_c (V_LC_itp_c)
   5.70801 ∆rG' for R_ATPHs → 5.70801 ∆rG' for R_ADK4 + 5.70801 ∆rG' for R_NTPP9 + 5.70801 ∆rG' for R_NTP10  (cytosol)

5487. log reactant concentration of M_rbl__L_c (V_LC_rbl__L_c)
   5.70801 ∆rG' for R_ARAI → 5.70801 ∆rG' for R_RBK_L1  (cytosol)

5488. log reactant concentration of M_lcts_c (V_LC_lcts_c)
   5.70801 ∆rG' for R_LCTStpp → 5.70801 ∆rG' for R_LACZ + 5.70801 ∆rG' for R_LCTSt3ipp  (cytosol)

5489. log reactant concentration of M_lcts_p (V_LC_lcts_p)
   5.70801 ∆rG' for R_LCTStex + 5.70801 ∆rG' for R_LCTSt3ipp → 5.70801 ∆rG' for R_LACZpp + 5.70801 ∆rG' for R_LCTStpp  (cytosol)

5490. log reactant concentration of M_dcdp_c (V_LC_dcdp_c)
   5.70801 ∆rG' for R_CYTK2 → 5.70801 ∆rG' for R_NDPK7  (cytosol)

5491. log reactant concentration of M_dctp_c (V_LC_dctp_c)
   5.70801 ∆rG' for R_NDPK7 → 5.70801 ∆rG' for R_NTPP3 + 5.70801 ∆rG' for R_DCTPD  (cytosol)

5492. log reactant concentration of M_dcmp_c (V_LC_dcmp_c)
   5.70801 ∆rG' for R_NTPP3 → 5.70801 ∆rG' for R_CYTK2 + 5.70801 ∆rG' for R_NTD3  (cytosol)

5493. log reactant concentration of M_adprib_c (V_LC_adprib_c)
   5.70801 ∆rG' for R_NADN → 5.70801 ∆rG' for R_ADPRDP  (cytosol)

5494. log reactant concentration of M_arab__L_c (V_LC_arab__L_c)
   5.70801 ∆rG' for R_ARBt2rpp + 5.70801 ∆rG' for R_ARBabcpp → 5.70801 ∆rG' for R_ARAI + 5.70801 ∆rG' for R_ARBt3ipp  (cytosol)

5495. log reactant concentration of M_arab__L_p (V_LC_arab__L_p)
   5.70801 ∆rG' for R_ARBtex + 5.70801 ∆rG' for R_ARBt3ipp → 5.70801 ∆rG' for R_ARBt2rpp + 5.70801 ∆rG' for R_ARBabcpp  (cytosol)

5496. log reactant concentration of M_phe__L_c (V_LC_phe__L_c)
   5.70801 ∆rG' for R_PHEt2rpp → 5.70801 ∆rG' for R_PHETA1 + 5.70801 ∆rG' for R_PHEtipp  (cytosol)

5497. log reactant concentration of M_phe__L_p (V_LC_phe__L_p)
   5.70801 ∆rG' for R_PHEtex + 5.70801 ∆rG' for R_PHEtipp → 5.70801 ∆rG' for R_PHEt2rpp  (cytosol)

5498. log reactant concentration of M_ap4a_c (V_LC_ap4a_c)
   5.70801 ∆rG' for R_AP4AS → 5.70801 ∆rG' for R_AP4AH  (cytosol)

5499. log reactant concentration of M_camp_c (V_LC_camp_c)
   5.70801 ∆rG' for R_ADNCYC → 5.70801 ∆rG' for R_PDE1  (cytosol)

5500. log reactant concentration of M_lipa_cold_p (V_LC_lipa_cold_p)
   5.70801 ∆rG' for R_LIPACabcpp → 5.70801 ∆rG' for R_CLIPAabctex  (cytosol)

5501. log reactant concentration of M_rfamp_e (V_LC_rfamp_e)
   5.70801 ∆rG' for R_RFAMPtpp → 5.70801 ∆rG' for R_RFAMPtex  (cytosol)

5502. log reactant concentration of M_rfamp_p (V_LC_rfamp_p)
   5.70801 ∆rG' for R_RFAMPtex → 5.70801 ∆rG' for R_RFAMPtpp  (cytosol)

5503. log reactant concentration of M_mincyc_e (V_LC_mincyc_e)
   5.70801 ∆rG' for R_MINCYCtpp → 5.70801 ∆rG' for R_MINCYCtex  (cytosol)

5504. log reactant concentration of M_mincyc_p (V_LC_mincyc_p)
   5.70801 ∆rG' for R_MINCYCtex → 5.70801 ∆rG' for R_MINCYCtpp  (cytosol)

5505. log reactant concentration of M_doxrbcn_e (V_LC_doxrbcn_e)
   5.70801 ∆rG' for R_DOXRBCNtpp → 5.70801 ∆rG' for R_DOXRBCNtex  (cytosol)

5506. log reactant concentration of M_doxrbcn_p (V_LC_doxrbcn_p)
   5.70801 ∆rG' for R_DOXRBCNtex → 5.70801 ∆rG' for R_DOXRBCNtpp  (cytosol)

5507. log reactant concentration of M_ttrcyc_e (V_LC_ttrcyc_e)
   5.70801 ∆rG' for R_TTRCYCtpp → 5.70801 ∆rG' for R_TTRCYCtex  (cytosol)

5508. log reactant concentration of M_ttrcyc_p (V_LC_ttrcyc_p)
   5.70801 ∆rG' for R_TTRCYCtex → 5.70801 ∆rG' for R_TTRCYCtpp  (cytosol)

5509. log reactant concentration of M_novbcn_p (V_LC_novbcn_p)
   5.70801 ∆rG' for R_NOVBCNtex → 5.70801 ∆rG' for R_NOVBCNtpp  (cytosol)

5510. log reactant concentration of M_novbcn_e (V_LC_novbcn_e)
   5.70801 ∆rG' for R_NOVBCNtpp → 5.70801 ∆rG' for R_NOVBCNtex  (cytosol)